One subsystem of 16bestgem Phaeodactylum tricornutum, a genome-scale metabolic model of Phaeodactylum tricornutum: 3 reactions and 15 genes.

1. ATP:D-fructose 6-phosphotransferase
   β-D-fructofuranose + ATP -> H+ + β-D-fructofuranose 6-phosphate + ADP  (cytosol)
   Genes: (PHATRDRAFT_48173) or (PHATRDRAFT_47578) or (PHATR_10546) or (PHATRDRAFT_35002)

2. beta-D-Glucose 6-phosphate ketol-isomerase
   α-D-glucose 6-phosphate <-> β-D-fructofuranose 6-phosphate  (cytosol)
   Genes: (PHATRDRAFT_53878 and PHATRDRAFT_5857) or (PHATRDRAFT_13779) or (PHATRDRAFT_23924 and PHATRDRAFT_56512) or (PHATRDRAFT_23924) or (PHATRDRAFT_56512) or (PHATRDRAFT_23924 and PHATRDRAFT_53878 and PHATRDRAFT_5857 and PHATRDRAFT_56512) or (PHATRDRAFT_5857) or (PHATRDRAFT_53878) or (PHATRDRAFT_50118)

3. UDP-Glucose- Pyrophosphorylase/Phosphoglucomutase
   α-D-glucopyranose 1-phosphate <-> D-glucopyranose 6-phosphate  (cytosol)
   Genes: (PHATRDRAFT_50718) or (PHATRDRAFT_50444) or (PHATRDRAFT_51225) or (PHATRDRAFT_50118) or (PHATRDRAFT_48819) or (PHATRDRAFT_52444)

Genes: PHATRDRAFT_48173, PHATRDRAFT_47578, PHATR_10546, PHATRDRAFT_35002, PHATRDRAFT_53878, PHATRDRAFT_5857, PHATRDRAFT_13779, PHATRDRAFT_23924, PHATRDRAFT_56512, PHATRDRAFT_50118, PHATRDRAFT_50718, PHATRDRAFT_50444, PHATRDRAFT_51225, PHATRDRAFT_48819, PHATRDRAFT_52444

Subsystem: sucrose degradation IV (sucrose phosphorylase)